191610.3 (emmamglass/ProbioticsAndWomensHealth): fatty acid beta-oxidation II (peroxisome)
Organism: Corynebacterium atypicum
3 reactions and 4 genes.
The model file names no subsystems; reactions are grouped by the subsystem or pathway that their identifiers have in BiGG, VMH, KEGG or MetaCyc, so a group may be only a fragment of its pathway.
The model names genes by KEGG entries, such as csph:CSPHI_00300. These are probably homologs, not this organism's own genes.

1. Acyl-Coa Oxidase (rxn35692_c), EC 1.3.3.6
   Myristoyl-CoA + O2 -> H2O2 + (2E)-Tetradecenoyl-CoA  (cytosol)
   Genes: csph:CSPHI_00300 or cxe:FOB82_05775 or cdo:CDOO_09020

2. Acyl-Coa Oxidase (rxn35691_c), EC 1.3.3.6
   Palmitoyl-CoA + O2 -> H2O2 + (2E)-Hexadecenoyl-CoA  (cytosol)
   Genes: csph:CSPHI_00300 or cxe:FOB82_05775 or cdo:CDOO_09020

3. Acyl-Coa Oxidase (rxn35693_c), EC 1.3.3.6
   Hexanoyl-CoA + O2 -> H2O2 + (2E)-Hexenoyl-CoA  (cytosol)
   Genes: csph:CSPHI_00300 or fnu:FN1424 or cxe:FOB82_05775 or cdo:CDOO_09020